Lactobacillus aviarius strain UMNLAv1 (Tjmoutinho/Lactobacillus): Fatty acid biosynthesis
Organism: Ligilactobacillus aviarius
18 reactions and 5 genes.
The model file names no subsystems; reactions are grouped by the subsystem or pathway that their identifiers have in BiGG, VMH, KEGG or MetaCyc, so a group may be only a fragment of its pathway.

- NADH + 2 H+ + (2E)-Dodecenoyl-[acp] => NAD + Dodecanoyl-ACP in the cytosol. Dodecanoyl-[acyl-carrier protein]:malonyl-CoA C-acyltransferase(decarboxylating, oxoacyl- and enoyl-reducing) (EC 1.3.1.9, 2.3.1.86), encoded by 1606__SBML_DOT5SBML_DOT__peg_._316.
- Dodecanoyl-ACP + Malonyl-acyl-carrierprotein- => CO2 + 3-oxotetradecanoyl-acp + ACP in the cytosol. dodecanoyl-[acyl-carrier-protein]:malonyl-[acyl-carrier-protein] C-acyltransferase (decarboxylating) (EC 2.3.1.179, 2.3.1.180, 2.3.1.41), encoded by (1606__SBML_DOT5SBML_DOT__peg_._1256 or 1606__SBML_DOT5SBML_DOT__peg_._306) and 1606__SBML_DOT5SBML_DOT__peg_._310.
- CoA + H+ + hexadecanoyl-acp <=> Palmitoyl-CoA + ACP in the cytosol. [Acyl-carrier-protein] acetyltransferase, encoded by 1606__SBML_DOT5SBML_DOT__peg_._308.
- H+ + Malonyl-CoA + ACP <=> CoA + Malonyl-acyl-carrierprotein- in the cytosol. Malonyl-CoA:[acyl-carrier-protein] S-malonyltransferase (EC 2.3.1.39, 2.3.1.85, 2.3.1.86), encoded by 1606__SBML_DOT5SBML_DOT__peg_._308.
- Butyryl-ACP + Malonyl-acyl-carrierprotein- => CO2 + 3-Oxohexanoyl-[acp] + ACP in the cytosol. butyryl-[acyl-carrier protein]:malonyl-[acyl-carrier-protein] C-acyltransferase (decarboxylating) (EC 2.3.1.179, 2.3.1.180, 2.3.1.41), encoded by (1606__SBML_DOT5SBML_DOT__peg_._1256 or 1606__SBML_DOT5SBML_DOT__peg_._306) and 1606__SBML_DOT5SBML_DOT__peg_._310.
- Acetyl-CoA + ACP <=> CoA + Acetyl-ACP in the cytosol. acetyl-CoA:[acyl-carrier-protein] S-acetyltransferase (EC 2.3.1.179, 2.3.1.180, 2.3.1.38), encoded by (1606__SBML_DOT5SBML_DOT__peg_._1256 or 1606__SBML_DOT5SBML_DOT__peg_._306) and 1606__SBML_DOT5SBML_DOT__peg_._310.
- Malonyl-acyl-carrierprotein- + Acetyl-ACP => CO2 + Acetoacetyl-ACP + ACP in the cytosol. Acyl-[acyl-carrier-protein]:malonyl-[acyl-carrier-protein] C-acyltransferase (decarboxylating) (EC 2.3.1.179, 2.3.1.180, 2.3.1.41), encoded by (1606__SBML_DOT5SBML_DOT__peg_._1256 or 1606__SBML_DOT5SBML_DOT__peg_._306) and 1606__SBML_DOT5SBML_DOT__peg_._310.
- H+ + Hexanoyl-ACP + Malonyl-acyl-carrierprotein- => CO2 + 3-oxooctanoyl-acp + ACP in the cytosol. hexanoyl-[acyl-carrier protein]:malonyl-[acyl-carrier-protein] C-acyltransferase (decarboxylating) (EC 2.3.1.179, 2.3.1.180, 2.3.1.41), encoded by (1606__SBML_DOT5SBML_DOT__peg_._1256 or 1606__SBML_DOT5SBML_DOT__peg_._306) and 1606__SBML_DOT5SBML_DOT__peg_._310.
- Decanoyl-ACP + Malonyl-acyl-carrierprotein- => CO2 + 3-oxododecanoyl-acp + ACP in the cytosol. Decanoyl-[acyl-carrier protein]:malonyl-[acyl-carrier-protein] C-acyltransferase (decarboxylating) (EC 2.3.1.179, 2.3.1.180, 2.3.1.41), encoded by (1606__SBML_DOT5SBML_DOT__peg_._1256 or 1606__SBML_DOT5SBML_DOT__peg_._306) and 1606__SBML_DOT5SBML_DOT__peg_._310.
- Myristoyl-ACP + Malonyl-acyl-carrierprotein- => CO2 + 3-oxohexadecanoyl-acp + ACP in the cytosol. Tetradecanoyl-[acyl-carrier protein]:malonyl-[acyl-carrier-protein] C-acyltransferase (decarboxylating) (EC 2.3.1.179, 2.3.1.180, 2.3.1.41), encoded by (1606__SBML_DOT5SBML_DOT__peg_._1256 or 1606__SBML_DOT5SBML_DOT__peg_._306) and 1606__SBML_DOT5SBML_DOT__peg_._310.
- Octanoyl-ACP + Malonyl-acyl-carrierprotein- => CO2 + 3-oxodecanoyl-acp + ACP in the cytosol. Octanoyl-[acyl-carrier protein]:malonyl-[acyl-carrier-protein] C-acyltransferase (decarboxylating) (EC 2.3.1.179, 2.3.1.180, 2.3.1.41), encoded by (1606__SBML_DOT5SBML_DOT__peg_._1256 or 1606__SBML_DOT5SBML_DOT__peg_._306) and 1606__SBML_DOT5SBML_DOT__peg_._310.
- NADH + 2 H+ + (2E)-Decenoyl-[acp] => NAD + Decanoyl-ACP in the cytosol. Decanoyl-[acyl-carrier protein]:malonyl-CoA C-acyltransferase(decarboxylating, oxoacyl- and enoyl-reducing) (EC 1.3.1.9, 2.3.1.86), encoded by 1606__SBML_DOT5SBML_DOT__peg_._316.
- NADH + 2 H+ + But-2-enoyl-[acyl-carrier protein] => NAD + Butyryl-ACP in the cytosol. Butyryl-[acyl-carrier protein]:malonyl-CoA C-acyltransferase(decarboxylating, oxoacyl- and enoyl-reducing) (EC 1.3.1.9, 2.3.1.86), encoded by 1606__SBML_DOT5SBML_DOT__peg_._316.
- NADH + H+ + (2E)-Octadecenoyl-[acp] <=> NAD + Stearoyl-[acyl-carrier protein] in the cytosol. rxn07579 (EC 1.3.1.-, 1.3.1.9), encoded by 1606__SBML_DOT5SBML_DOT__peg_._316.
- NADH + H+ + (2E)-Octenoyl-[acp] => NAD + Octanoyl-ACP in the cytosol. Octanoyl-[acyl-carrier protein]:malonyl-CoA C-acyltransferase(decarboxylating, oxoacyl- and enoyl-reducing) (EC 1.3.1.9, 2.3.1.86), encoded by 1606__SBML_DOT5SBML_DOT__peg_._316.
- NADH + H+ + (2E)-Hexadecenoyl-[acp] => NAD + hexadecanoyl-acp in the cytosol. Hexadecanoyl-[acyl-carrier protein]:malonyl-CoA C-acyltransferase(decarboxylating, oxoacyl- and enoyl-reducing) (EC 1.3.1.9, 2.3.1.86), encoded by 1606__SBML_DOT5SBML_DOT__peg_._316.
- NADH + 2 H+ + (2E)-Tetradecenoyl-[acp] => NAD + Myristoyl-ACP in the cytosol. Tetradecanoyl-[acyl-carrier protein]:malonyl-CoA C-acyltransferase(decarboxylating, oxoacyl- and enoyl-reducing) (EC 1.3.1.9, 2.3.1.86), encoded by 1606__SBML_DOT5SBML_DOT__peg_._316.
- NADH + H+ + (2E)-Hexenoyl-[acp] => NAD + Hexanoyl-ACP in the cytosol. Hexanoyl-[acyl-carrier protein]:malonyl-CoA C-acyltransferase(decarboxylating, oxoacyl- and enoyl-reducing) (EC 1.3.1.9, 2.3.1.86), encoded by 1606__SBML_DOT5SBML_DOT__peg_._316.